A KEGG organism pathway
Organism: Streptococcus gallolyticus subsp. gallolyticus ATCC BAA-2069 (Prokaryotes > Bacteria > Bacilli > Streptococcus)
The steps and any description are KEGG's general ones. This genome's genes are matched to them by orthology.
Only part of this genome's gene assignments is listed here. (part 1 of 2)

Reaction sequence 1:
Step 1: Pyruvate <=> (S)-2-Acetolactate. (S)-2-Acetolactate + CO2 <=> 2 Pyruvate (R00226, EC 2.2.1.6). Catalysed by acetolactate synthase I/III small subunit: ilvH (SGGBAA2069_c02940).
Step 2: (S)-2-Acetolactate <=> 3-Hydroxy-3-methyl-2-oxobutanoic acid (R05071, EC 1.1.1.86). Catalysed by ketol-acid reductoisomerase: ilvC (SGGBAA2069_c02950).
Step 3: 3-Hydroxy-3-methyl-2-oxobutanoic acid <=> (R)-2,3-Dihydroxy-3-methylbutanoate. (R)-2,3-Dihydroxy-3-methylbutanoate + NADP+ <=> 3-Hydroxy-3-methyl-2-oxobutanoic acid + NADPH + H+ (R04440, EC 1.1.1.86). Catalysed by ketol-acid reductoisomerase: ilvC.
* Alternative to steps 2-3: (S)-2-Acetolactate => (R)-2,3-Dihydroxy-3-methylbutanoate. (R)-2,3-Dihydroxy-3-methylbutanoate + NADP+ <=> (S)-2-Acetolactate + NADPH + H+ (R04439, EC 1.1.1.86). Catalysed by ketol-acid reductoisomerase: ilvC.
Step 4: (R)-2,3-Dihydroxy-3-methylbutanoate <=> 3-Methyl-2-oxobutanoic acid. (R)-2,3-Dihydroxy-3-methylbutanoate <=> 3-Methyl-2-oxobutanoic acid + H2O (R04441, EC 4.2.1.9). Catalysed by dihydroxy-acid dehydratase: ilvD (SGGBAA2069_c02920).
Step 5: 3-Methyl-2-oxobutanoic acid <=> L-Valine. L-Valine + 2-Oxoglutarate <=> 3-Methyl-2-oxobutanoic acid + L-Glutamate (R01214, EC 2.6.1.42). Catalysed by branched-chain amino acid aminotransferase: ilvE (SGGBAA2069_c09540).
Step 6: New starting compound: 2-Oxobutanoate <=> (S)-2-Aceto-2-hydroxybutanoate. Pyruvate + 2-Oxobutanoate <=> (S)-2-Aceto-2-hydroxybutanoate + CO2 (R08648, EC 2.2.1.6). Catalysed by acetolactate synthase I/III small subunit: ilvH.
Step 7: (S)-2-Aceto-2-hydroxybutanoate <=> (R)-3-Hydroxy-3-methyl-2-oxopentanoate (R05069, EC 1.1.1.86). Catalysed by ketol-acid reductoisomerase: ilvC.
Step 8: (R)-3-Hydroxy-3-methyl-2-oxopentanoate <=> (R)-2,3-Dihydroxy-3-methylpentanoate. (R)-2,3-Dihydroxy-3-methylpentanoate + NADP+ <=> (R)-3-Hydroxy-3-methyl-2-oxopentanoate + NADPH + H+ (R05068, EC 1.1.1.86). Catalysed by ketol-acid reductoisomerase: ilvC.
Step 9: (R)-2,3-Dihydroxy-3-methylpentanoate <=> (S)-3-Methyl-2-oxopentanoic acid. (R)-2,3-Dihydroxy-3-methylpentanoate <=> (S)-3-Methyl-2-oxopentanoic acid + H2O (R05070, EC 4.2.1.9). Catalysed by dihydroxy-acid dehydratase: ilvD.
Step 10: (S)-3-Methyl-2-oxopentanoic acid <=> L-Isoleucine. L-Isoleucine + 2-Oxoglutarate <=> (S)-3-Methyl-2-oxopentanoic acid + L-Glutamate (R02199, EC 2.6.1.42). Catalysed by branched-chain amino acid aminotransferase: ilvE.

Reaction sequence 2 (genes listed for only part of it):
Step 1: 5-Phospho-alpha-D-ribose 1-diphosphate <=> 1-(5-Phospho-D-ribosyl)-ATP. 1-(5-Phospho-D-ribosyl)-ATP + Diphosphate <=> ATP + 5-Phospho-alpha-D-ribose 1-diphosphate (R01071, EC 2.4.2.17). Catalysed by ATP phosphoribosyltransferase: hisG (SGGBAA2069_c14940); ATP phosphoribosyltransferase regulatory subunit: hisZ (SGGBAA2069_c14950).
Step 2: 1-(5-Phospho-D-ribosyl)-ATP <=> Phosphoribosyl-AMP. 1-(5-Phospho-D-ribosyl)-ATP + H2O <=> Phosphoribosyl-AMP + Diphosphate (R04035, EC 3.6.1.31). Catalysed by phosphoribosyl-ATP pyrophosphohydrolase: hisE (SGGBAA2069_c14860).
Step 3: Phosphoribosyl-AMP <=> 5-(5-Phospho-D-ribosylaminoformimino)-1-(5-phosphoribosyl)-imidazole-4-carboxamide. Phosphoribosyl-AMP + H2O <=> 5-(5-Phospho-D-ribosylaminoformimino)-1-(5-phosphoribosyl)-imidazole-4-carboxamide (R04037, EC 3.5.4.19). Catalysed by phosphoribosyl-AMP cyclohydrolase: hisI (SGGBAA2069_c14870).
Step 4: 5-(5-Phospho-D-ribosylaminoformimino)-1-(5-phosphoribosyl)-imidazole-4-carboxamide <=> N-(5'-Phospho-D-1'-ribulosylformimino)-5-amino-1-(5''-phospho-D-ribosyl)-4-imidazolecarboxamide (R04640, EC 5.3.1.16). Catalysed by phosphoribosylformimino-5-aminoimidazole carboxamide ribotide isomerase: hisA (SGGBAA2069_c14890).
Step 5: N-(5'-Phospho-D-1'-ribulosylformimino)-5-amino-1-(5''-phospho-D-ribosyl)-4-imidazolecarboxamide <=> D-erythro-1-(Imidazol-4-yl)glycerol 3-phosphate. N-(5'-Phospho-D-1'-ribulosylformimino)-5-amino-1-(5''-phospho-D-ribosyl)-4-imidazolecarboxamide + L-Glutamine <=> D-erythro-1-(Imidazol-4-yl)glycerol 3-phosphate + 1-(5'-Phosphoribosyl)-5-amino-4-imidazolecarboxamide + L-Glutamate (R04558, EC 4.3.2.10). Catalysed by imidazole glycerol-phosphate synthase subunit HisF: hisF (SGGBAA2069_c14880); imidazole glycerol-phosphate synthase subunit HisH: hisH (SGGBAA2069_c14900).
Step 6: D-erythro-1-(Imidazol-4-yl)glycerol 3-phosphate <=> 3-(Imidazol-4-yl)-2-oxopropyl phosphate. D-erythro-1-(Imidazol-4-yl)glycerol 3-phosphate <=> 3-(Imidazol-4-yl)-2-oxopropyl phosphate + H2O (R03457, EC 4.2.1.19). Catalysed by imidazoleglycerol-phosphate dehydratase: hisB (SGGBAA2069_c14910).
Step 7: 3-(Imidazol-4-yl)-2-oxopropyl phosphate <=> L-Histidinol phosphate. Reaction R03243.
Step 8: L-Histidinol phosphate <=> L-Histidinol. L-Histidinol phosphate + H2O <=> L-Histidinol + Orthophosphate (R03013, EC 3.1.3.15). Catalysed by histidinol-phosphatase (PHP family): hisK (SGGBAA2069_c07780).
Step 9: L-Histidinol <=> L-Histidinal. L-Histidinol + NAD+ <=> L-Histidinal + NADH + H+ (R03012, EC 1.1.1.23). Catalysed by histidinol dehydrogenase: hisD (SGGBAA2069_c14930).
Step 10: L-Histidinal <=> L-Histidine. L-Histidinal + H2O + NAD+ <=> L-Histidine + NADH + H+ (R01163, EC 1.1.1.23). Catalysed by histidinol dehydrogenase: hisD.

Reaction sequence 3 (genes listed for only part of it):
Step 1: GTP <=> 2,5-Diamino-6-(5-phospho-D-ribosylamino)pyrimidin-4(3H)-one. GTP + 4 H2O <=> Formate + 2,5-Diamino-6-(5-phospho-D-ribosylamino)pyrimidin-4(3H)-one + 2 Orthophosphate (R00425, EC 3.5.4.25). Catalysed by 3,4-dihydroxy 2-butanone 4-phosphate synthase / GTP cyclohydrolase II: ribA (SGGBAA2069_c06510).
Step 2: 2,5-Diamino-6-(5-phospho-D-ribosylamino)pyrimidin-4(3H)-one <=> 5-Amino-6-(5'-phosphoribosylamino)uracil. 2,5-Diamino-6-(5-phospho-D-ribosylamino)pyrimidin-4(3H)-one + H2O <=> 5-Amino-6-(5'-phosphoribosylamino)uracil + Ammonia (R03459, EC 3.5.4.26). Catalysed by diaminohydroxyphosphoribosylaminopyrimidine deaminase / 5-amino-6-(5-phosphoribosylamino)uracil reductase: ribD (SGGBAA2069_c06490).
Step 3: 5-Amino-6-(5'-phosphoribosylamino)uracil <=> 5-Amino-6-(5'-phospho-D-ribitylamino)uracil. 5-Amino-6-(5'-phospho-D-ribitylamino)uracil + NADP+ <=> 5-Amino-6-(5'-phosphoribosylamino)uracil + NADPH + H+ (R03458, EC 1.1.1.193). Catalysed by diaminohydroxyphosphoribosylaminopyrimidine deaminase / 5-amino-6-(5-phosphoribosylamino)uracil reductase: ribD.
Step 4: 5-Amino-6-(5'-phospho-D-ribitylamino)uracil <=> 5-Amino-6-(1-D-ribitylamino)uracil. Reaction R07280.
Step 5: New starting compound: D-Ribulose 5-phosphate <=> L-3,4-Dihydroxybutan-2-one 4-phosphate. D-Ribulose 5-phosphate <=> L-3,4-Dihydroxybutan-2-one 4-phosphate + Formate (R07281, EC 4.1.99.12). Catalysed by 3,4-dihydroxy 2-butanone 4-phosphate synthase / GTP cyclohydrolase II: ribA.
Step 6: 5-Amino-6-(1-D-ribitylamino)uracil + L-3,4-Dihydroxybutan-2-one 4-phosphate <=> 6,7-Dimethyl-8-(D-ribityl)lumazine. 5-Amino-6-(1-D-ribitylamino)uracil + L-3,4-Dihydroxybutan-2-one 4-phosphate <=> 6,7-Dimethyl-8-(D-ribityl)lumazine + 2 H2O + Orthophosphate (R04457, EC 2.5.1.78). Catalysed by 6,7-dimethyl-8-ribityllumazine synthase: ribH (SGGBAA2069_c06520).
Step 7: 6,7-Dimethyl-8-(D-ribityl)lumazine <=> Riboflavin. 2 6,7-Dimethyl-8-(D-ribityl)lumazine <=> Riboflavin + 5-Amino-6-(1-D-ribitylamino)uracil (R00066, EC 2.5.1.9). Catalysed by riboflavin synthase: ribB (SGGBAA2069_c06500).
Step 8: Riboflavin <=> FMN. ATP + Riboflavin <=> ADP + FMN (R00549, EC 2.7.1.26). Catalysed by riboflavin kinase / FMN adenylyltransferase: ribC (SGGBAA2069_c11480).
Step 9: FMN <=> FAD. ATP + FMN <=> Diphosphate + FAD (R00161, EC 2.7.7.2). Catalysed by riboflavin kinase / FMN adenylyltransferase: ribC.

Reaction sequence 4:
Step 1: Chorismate <=> Anthranilate. Chorismate + Ammonia <=> Anthranilate + Pyruvate + H2O (R00985, EC 4.1.3.27). Catalysed by anthranilate synthase component I: trpE (SGGBAA2069_c05180); anthranilate synthase component II: trpG (SGGBAA2069_c05190). Alternatively: Chorismate + L-Glutamine <=> Anthranilate + Pyruvate + L-Glutamate (R00986, EC 4.1.3.27). Catalysed by anthranilate synthase component I: trpE; anthranilate synthase component II: trpG.
Step 2: Anthranilate <=> N-(5-Phospho-D-ribosyl)anthranilate. N-(5-Phospho-D-ribosyl)anthranilate + Diphosphate <=> Anthranilate + 5-Phospho-alpha-D-ribose 1-diphosphate (R01073, EC 2.4.2.18). Catalysed by anthranilate phosphoribosyltransferase: trpD (SGGBAA2069_c05200).
Step 3: N-(5-Phospho-D-ribosyl)anthranilate <=> 1-(2-Carboxyphenylamino)-1-deoxy-D-ribulose 5-phosphate (R03509, EC 5.3.1.24). Catalysed by phosphoribosylanthranilate isomerase: trpF (SGGBAA2069_c05220).
Step 4: 1-(2-Carboxyphenylamino)-1-deoxy-D-ribulose 5-phosphate <=> Indoleglycerol phosphate. 1-(2-Carboxyphenylamino)-1-deoxy-D-ribulose 5-phosphate <=> Indoleglycerol phosphate + CO2 + H2O (R03508, EC 4.1.1.48). Catalysed by indole-3-glycerol phosphate synthase: trpC (SGGBAA2069_c05210).
Step 5: Indoleglycerol phosphate <=> L-Tryptophan. L-Serine + Indoleglycerol phosphate <=> L-Tryptophan + D-Glyceraldehyde 3-phosphate + H2O (R02722, EC 4.2.1.20). Catalysed by tryptophan synthase alpha chain: trpA (SGGBAA2069_c05240); tryptophan synthase beta chain: trpB (SGGBAA2069_c05230).

Reaction sequence 5:
Step 1: L-Valine <=> 3-Methyl-2-oxobutanoic acid. Reaction R01214 (ilvE), as in step 5 of reaction sequence 1.
Step 2: 3-Methyl-2-oxobutanoic acid <=> 2-Dehydropantoate. 5,10-Methylenetetrahydrofolate + 3-Methyl-2-oxobutanoic acid + H2O <=> Tetrahydrofolate + 2-Dehydropantoate (R01226, EC 2.1.2.11). Catalysed by 3-methyl-2-oxobutanoate hydroxymethyltransferase: panB (SGGBAA2069_c01790).
Step 3: 2-Dehydropantoate <=> (R)-Pantoate. (R)-Pantoate + NADP+ <=> 2-Dehydropantoate + NADPH + H+ (R02472, EC 1.1.1.169). Catalysed by 2-dehydropantoate 2-reductase: panE (SGGBAA2069_c02470).
Step 4: New starting compound: L-Aspartate <=> beta-Alanine. L-Aspartate <=> beta-Alanine + CO2 (R00489, EC 4.1.1.11). Catalysed by aspartate 1-decarboxylase: panD (SGGBAA2069_c01770).
Step 5: (R)-Pantoate + beta-Alanine <=> Pantothenate. ATP + (R)-Pantoate + beta-Alanine <=> AMP + Diphosphate + Pantothenate (R02473, EC 6.3.2.1). Catalysed by pantoate--beta-alanine ligase: panC (SGGBAA2069_c01780).

Reaction sequence 6:
Step 1: 3-Methyl-2-oxobutanoic acid + Acetyl-CoA <=> alpha-Isopropylmalate. alpha-Isopropylmalate + CoA <=> Acetyl-CoA + 3-Methyl-2-oxobutanoic acid + H2O (R01213, EC 2.3.3.13). Catalysed by 2-isopropylmalate synthase: leuA (SGGBAA2069_c07310).
Step 2: alpha-Isopropylmalate <=> (2R,3S)-3-Isopropylmalate. alpha-Isopropylmalate <=> 2-Isopropylmaleate + H2O (R03968, EC 4.2.1.33). Catalysed by 3-isopropylmalate/(R)-2-methylmalate dehydratase large subunit: leuC (SGGBAA2069_c07340); 3-isopropylmalate/(R)-2-methylmalate dehydratase small subunit: leuD (SGGBAA2069_c07350). Then: (2R,3S)-3-Isopropylmalate <=> 2-Isopropylmaleate + H2O (R04001, EC 4.2.1.33). Catalysed by 3-isopropylmalate/(R)-2-methylmalate dehydratase large subunit: leuC; 3-isopropylmalate/(R)-2-methylmalate dehydratase small subunit: leuD.
Step 3: (2R,3S)-3-Isopropylmalate => 4-Methyl-2-oxopentanoate. (2R,3S)-3-Isopropylmalate + NAD+ <=> (2S)-2-Isopropyl-3-oxosuccinate + NADH + H+ (R04426, EC 1.1.1.85). Catalysed by 3-isopropylmalate dehydrogenase: leuB (SGGBAA2069_c07320). Then: 4-Methyl-2-oxopentanoate + CO2 <=> (2S)-2-Isopropyl-3-oxosuccinate (R01652). Non-enzymatic.

Reaction sequence 7:
Step 1: D-Glucose 1-phosphate <=> dTDP-glucose. dTTP + D-Glucose 1-phosphate <=> Diphosphate + dTDP-glucose (R02328, EC 2.7.7.24). Catalysed by glucose-1-phosphate thymidylyltransferase: rmlA (SGGBAA2069_c08030).
Step 2: dTDP-glucose <=> dTDP-4-oxo-6-deoxy-D-glucose. dTDP-glucose <=> dTDP-4-oxo-6-deoxy-D-glucose + H2O (R06513, EC 4.2.1.46). Catalysed by dTDP-glucose 4,6-dehydratase: rmlB (SGGBAA2069_c08050).
Step 3: dTDP-4-oxo-6-deoxy-D-glucose <=> dTDP-4-dehydro-beta-L-rhamnose (R06514, EC 5.1.3.13). Catalysed by dTDP-4-dehydrorhamnose 3,5-epimerase: rmlC (SGGBAA2069_c08040).
Step 4: dTDP-4-dehydro-beta-L-rhamnose <=> dTDP-L-rhamnose. dTDP-L-rhamnose + NADP+ <=> dTDP-4-dehydro-beta-L-rhamnose + NADPH + H+ (R02777, EC 1.1.1.133). Catalysed by dTDP-4-dehydrorhamnose reductase: rmlD (SGGBAA2069_c14060).

Reaction sequence 8:
Step 1: L-Serine <=> O-Acetyl-L-serine. L-Serine + Acetyl-CoA <=> O-Acetyl-L-serine + CoA (R00586, EC 2.3.1.30). Catalysed by serine O-acetyltransferase: cysE (SGGBAA2069_c02400).
Step 2: O-Acetyl-L-serine + Hydrogen sulfide <=> L-Cysteine. O-Acetyl-L-serine + Hydrogen sulfide <=> L-Cysteine + Acetate (R00897, EC 2.5.1.47). Catalysed by cysteine synthase: cysM (SGGBAA2069_c04360).

Reaction sequence 9 (genes listed for only part of it):
Step 1: Phosphoenolpyruvate + D-Erythrose 4-phosphate <=> 2-Dehydro-3-deoxy-D-arabino-heptonate 7-phosphate. Phosphoenolpyruvate + D-Erythrose 4-phosphate + H2O <=> 2-Dehydro-3-deoxy-D-arabino-heptonate 7-phosphate + Orthophosphate (R01826, EC 2.5.1.54). Catalysed by 3-deoxy-7-phosphoheptulonate synthase: aroG (SGGBAA2069_c18420), aroG1 (SGGBAA2069_c18430).
Step 2: 2-Dehydro-3-deoxy-D-arabino-heptonate 7-phosphate <=> 3-Dehydroquinate. 2-Dehydro-3-deoxy-D-arabino-heptonate 7-phosphate <=> 3-Dehydroquinate + Orthophosphate (R03083, EC 4.2.3.4). Catalysed by 3-dehydroquinate synthase: aroB (SGGBAA2069_c13430).
Step 3: 3-Dehydroquinate <=> 3-Dehydroshikimate. 3-Dehydroquinate <=> 3-Dehydroshikimate + H2O (R03084, EC 4.2.1.10). Catalysed by 3-dehydroquinate dehydratase I: aroD (SGGBAA2069_c13450).
Step 4: 3-Dehydroshikimate <=> Shikimate. Reaction R02413.
Step 5: Shikimate <=> Shikimate 3-phosphate. ATP + Shikimate <=> ADP + Shikimate 3-phosphate (R02412, EC 2.7.1.71). Catalysed by shikimate kinase: aroK (SGGBAA2069_c14600).
Step 6: Shikimate 3-phosphate <=> 5-O-(1-Carboxyvinyl)-3-phosphoshikimate. Phosphoenolpyruvate + Shikimate 3-phosphate <=> Orthophosphate + 5-O-(1-Carboxyvinyl)-3-phosphoshikimate (R03460, EC 2.5.1.19). Catalysed by 3-phosphoshikimate 1-carboxyvinyltransferase: aroA (SGGBAA2069_c14610).
Step 7: 5-O-(1-Carboxyvinyl)-3-phosphoshikimate <=> Chorismate. 5-O-(1-Carboxyvinyl)-3-phosphoshikimate <=> Chorismate + Orthophosphate (R01714, EC 4.2.3.5). Catalysed by chorismate synthase: aroC (SGGBAA2069_c13420).

Reaction sequence 10 (genes listed for only part of it):
Step 1: Ammonia <=> L-Glutamine. ATP + L-Glutamate + Ammonia <=> ADP + Orthophosphate + L-Glutamine (R00253, EC 6.3.1.2). Catalysed by glutamine synthetase: glnA (SGGBAA2069_c19470).
Step 2: L-Glutamine <=> Carbamoyl phosphate. 2 ATP + L-Glutamine + HCO3- + H2O <=> 2 ADP + Orthophosphate + L-Glutamate + Carbamoyl phosphate (R00575, EC 6.3.5.5). Catalysed by carbamoyl-phosphate synthase large subunit: carB (SGGBAA2069_c13220); carbamoyl-phosphate synthase small subunit: carA (SGGBAA2069_c13230).
Step 3: Carbamoyl phosphate <=> L-Citrulline. Carbamoyl phosphate + L-Ornithine <=> Orthophosphate + L-Citrulline (R01398, EC 2.1.3.3). Catalysed by ornithine carbamoyltransferase: argF (SGGBAA2069_c05550).
Step 4: L-Citrulline <=> N-(L-Arginino)succinate. ATP + L-Citrulline + L-Aspartate <=> AMP + Diphosphate + N-(L-Arginino)succinate (R01954, EC 6.3.4.5). Catalysed by argininosuccinate synthase: argG (SGGBAA2069_c20760).
Step 5: N-(L-Arginino)succinate <=> L-Arginine. N-(L-Arginino)succinate <=> Fumarate + L-Arginine (R01086, EC 4.3.2.1). Catalysed by argininosuccinate lyase: argH (SGGBAA2069_c20750).
Step 6: L-Arginine <=> CO2 + Ammonia. Reaction R13308.

Reaction sequence 11 (genes listed for only part of it):
Step 1: Acetyl-CoA <=> Acetoacetyl-CoA. Reaction R00238.
Step 2: Acetoacetyl-CoA + Acetyl-CoA <=> (S)-3-Hydroxy-3-methylglutaryl-CoA. (S)-3-Hydroxy-3-methylglutaryl-CoA + CoA <=> Acetyl-CoA + H2O + Acetoacetyl-CoA (R01978, EC 2.3.3.10). Catalysed by hydroxymethylglutaryl-CoA synthase: mvaS (SGGBAA2069_c12500).
Step 3: (S)-3-Hydroxy-3-methylglutaryl-CoA <=> (R)-Mevalonate. Reaction R02082.
Step 4: (R)-Mevalonate <=> (R)-5-Phosphomevalonate. ATP + (R)-Mevalonate <=> ADP + (R)-5-Phosphomevalonate (R02245, EC 2.7.1.36). Catalysed by mevalonate kinase: mvk (SGGBAA2069_c12570).
Step 5: (R)-5-Phosphomevalonate <=> (R)-5-Diphosphomevalonate. ATP + (R)-5-Phosphomevalonate <=> ADP + (R)-5-Diphosphomevalonate (R03245, EC 2.7.4.2). Catalysed by phosphomevalonate kinase: SGGBAA2069_c12550.
Step 6: (R)-5-Diphosphomevalonate <=> Isopentenyl diphosphate. ATP + (R)-5-Diphosphomevalonate <=> ADP + Orthophosphate + Isopentenyl diphosphate + CO2 (R01121, EC 4.1.1.33). Catalysed by diphosphomevalonate decarboxylase: mvaD (SGGBAA2069_c12560).
Step 7: Isopentenyl diphosphate <=> Dimethylallyl diphosphate. Reaction R01123.

Reaction sequence 12:
Step 1: Dimethylallyl diphosphate + Isopentenyl diphosphate <=> Geranyl diphosphate. Dimethylallyl diphosphate + Isopentenyl diphosphate <=> Diphosphate + Geranyl diphosphate (R01658, EC 2.5.1.1). Catalysed by geranylgeranyl diphosphate synthase, type II: fps (SGGBAA2069_c05720).
Step 2: Geranyl diphosphate + Isopentenyl diphosphate <=> trans,trans-Farnesyl diphosphate. Geranyl diphosphate + Isopentenyl diphosphate <=> Diphosphate + trans,trans-Farnesyl diphosphate (R02003, EC 2.5.1.10). Catalysed by geranylgeranyl diphosphate synthase, type II: fps.
Step 3: trans,trans-Farnesyl diphosphate + Isopentenyl diphosphate <=> Geranylgeranyl diphosphate. trans,trans-Farnesyl diphosphate + Isopentenyl diphosphate <=> Diphosphate + Geranylgeranyl diphosphate (R02061, EC 2.5.1.29). Catalysed by geranylgeranyl diphosphate synthase, type II: fps.

Reaction sequence 13 (genes listed for only part of it):
Step 1: L-Aspartate <=> 4-Phospho-L-aspartate. ATP + L-Aspartate <=> ADP + 4-Phospho-L-aspartate (R00480, EC 2.7.2.4). Catalysed by aspartate kinase: lysC (SGGBAA2069_c03190).
Step 2: 4-Phospho-L-aspartate <=> L-Aspartate 4-semialdehyde. Reaction R02291.
Step 3: L-Aspartate 4-semialdehyde <=> L-Homoserine. Reaction R01773 or R01775.
Step 4: L-Homoserine <=> O-Phospho-L-homoserine. ATP + L-Homoserine <=> ADP + O-Phospho-L-homoserine (R01771, EC 2.7.1.39). Catalysed by homoserine kinase: thrB (SGGBAA2069_c12310).
Step 5: O-Phospho-L-homoserine <=> L-Threonine. O-Phospho-L-homoserine + H2O <=> L-Threonine + Orthophosphate (R01466, EC 4.2.3.1). Catalysed by threonine synthase: thrC (SGGBAA2069_c00430).

Reaction sequence 14 (genes listed for only part of it):
Step 1: D-Glucose 1-phosphate <=> ADP-glucose. ATP + D-Glucose 1-phosphate <=> Diphosphate + ADP-glucose (R00948, EC 2.7.7.27). Catalysed by glucose-1-phosphate adenylyltransferase: glgC (SGGBAA2069_c07550), glgD (SGGBAA2069_c07560).
Step 2: ADP-glucose <=> Amylose. ADP-glucose + Amylose <=> ADP + Amylose (R02421, EC 2.4.1.21). Catalysed by starch synthase: glgA (SGGBAA2069_c07570).
Step 3: Amylose <=> Starch (R02110, EC 2.4.1.18). Catalysed by 1,4-alpha-glucan branching enzyme: glgB (SGGBAA2069_c07540).
Step 4: Starch <=> Maltodextrin. Reaction R11261.
Step 5: Maltodextrin <=> 1-alpha-D-[(1->4)-alpha-D-Glucosyl](n-1)-alpha-D-glucopyranoside. Reaction R01824.
Step 6: 1-alpha-D-[(1->4)-alpha-D-Glucosyl](n-1)-alpha-D-glucopyranoside <=> alpha,alpha-Trehalose. Reaction R11256.

Further reactions:
* (S)-3-Hydroxy-3-methylglutaryl-CoA <=> (R)-Mevalonate. (R)-Mevalonate + CoA + 2 NAD+ <=> (S)-3-Hydroxy-3-methylglutaryl-CoA + 2 NADH + 2 H+ (R02081, EC 1.1.1.88). Catalysed by hydroxymethylglutaryl-CoA reductase: mvaA (SGGBAA2069_c12510).
* 2-Phosphoglycolate <=> Glycolate. 2-Phosphoglycolate + H2O <=> Glycolate + Orthophosphate (R01334, EC 3.1.3.18). Catalysed by phosphoglycolate phosphatase: SGGBAA2069_c22880.
* Glycine <=> L-Serine. 5,10-Methylenetetrahydrofolate + Glycine + H2O <=> Tetrahydrofolate + L-Serine (R00945, EC 2.1.2.1). Catalysed by glycine hydroxymethyltransferase: glyA (SGGBAA2069_c10150).
* Glycine <=> Ammonia. Glycine + Tetrahydrofolate + NAD+ <=> 5,10-Methylenetetrahydrofolate + Ammonia + CO2 + NADH + H+ (R01221, EC 1.4.1.27). Catalysed by dihydrolipoyl dehydrogenase: acoL (SGGBAA2069_c08490).
* D-Fructose 6-phosphate <=> D-Mannose 6-phosphate. D-Mannose 6-phosphate <=> D-Fructose 6-phosphate (R00772, EC 5.3.1.8). Catalysed by mannose-6-phosphate isomerase: manA (SGGBAA2069_c01760).
* Indoleglycerol phosphate <=> Indole. Indoleglycerol phosphate <=> Indole + D-Glyceraldehyde 3-phosphate (R02340, EC 4.2.1.20). Catalysed by tryptophan synthase alpha chain: trpA; tryptophan synthase beta chain: trpB.
* L-Methionine <=> S-Adenosyl-L-methionine. Orthophosphate + Diphosphate + S-Adenosyl-L-methionine <=> ATP + L-Methionine + H2O (R00177, EC 2.5.1.6). Catalysed by S-adenosylmethionine synthetase: metK (SGGBAA2069_c07410).
* (2S,4S)-4-Hydroxy-2,3,4,5-tetrahydrodipicolinate <=> 2,3,4,5-Tetrahydrodipicolinate. 2,3,4,5-Tetrahydrodipicolinate + NAD+ + H2O <=> (2S,4S)-4-Hydroxy-2,3,4,5-tetrahydrodipicolinate + NADH + H+ (R04198, EC 1.17.1.8). Catalysed by 4-hydroxy-tetrahydrodipicolinate reductase: dapB (SGGBAA2069_c12940).
* (2S,4S)-4-Hydroxy-2,3,4,5-tetrahydrodipicolinate <=> 2,3,4,5-Tetrahydrodipicolinate. 2,3,4,5-Tetrahydrodipicolinate + NADP+ + H2O <=> (2S,4S)-4-Hydroxy-2,3,4,5-tetrahydrodipicolinate + NADPH + H+ (R04199, EC 1.17.1.8). Catalysed by 4-hydroxy-tetrahydrodipicolinate reductase: dapB.
* meso-2,6-Diaminoheptanedioate <=> L-Lysine. meso-2,6-Diaminoheptanedioate <=> L-Lysine + CO2 (R00451, EC 4.1.1.20). Catalysed by diaminopimelate decarboxylase: lysA (SGGBAA2069_c17670).
* Acetyl-CoA + Oxaloacetate <=> Citrate. Citrate + CoA <=> Acetyl-CoA + H2O + Oxaloacetate (R00351, EC 2.3.3.5). Catalysed by 2-methylcitrate synthase: citZ (SGGBAA2069_c06660).
* Citrate <=> cis-Aconitate. Citrate <=> cis-Aconitate + H2O (R01325, EC 4.2.1.3). Catalysed by aconitate hydratase A / 2-methylisocitrate dehydratase: acnA (SGGBAA2069_c06650).
* cis-Aconitate <=> Isocitrate. Isocitrate <=> cis-Aconitate + H2O (R01900, EC 4.2.1.3). Catalysed by aconitate hydratase A / 2-methylisocitrate dehydratase: acnA.
* Prephenate <=> Phenylpyruvate. Prephenate <=> Phenylpyruvate + H2O + CO2 (R01373, EC 4.2.1.51). Catalysed by prephenate dehydratase: pheA (SGGBAA2069_c14590).
* L-Arogenate <=> L-Phenylalanine. L-Arogenate <=> L-Phenylalanine + H2O + CO2 (R00691, EC 4.2.1.51). Catalysed by prephenate dehydratase: pheA.

The pathway described above: Biosynthesis of secondary metabolites - Streptococcus gallolyticus subsp. gallolyticus ATCC BAA-2069
KEGG pathway sgg01110
Class: Pathway map
